# Cardiolipin Biosynthesis CL(i-13:0/a-25:0/i-13:0/i-13:0)[rac] (SMP0427556)

Organism: Mus musculus
Category: Metabolite Pathway / Metabolic

## Description
Cardiolipin (CL) is an important component of the inner mitochondrial membrane where it constitutes about 20% of the total lipid composition. It is essential for the optimal function of numerous enzymes that are involved in mitochondrial energy metabolism (Wikipedia). Cardiolipin biosynthesis occurs mainly in the mitochondria, but there also exists an alternative synthesis route for CDP-diacylglycerol that takes place in the endoplasmic reticulum. This second route may supplement this pathway. All membrane-localized enzymes are coloured dark green in the image. First, dihydroxyacetone phosphate (or glycerone phosphate) from glycolysis is used by the cytosolic enzyme glycerol-3-phosphate dehydrogenase [NAD(+)] to synthesize sn-glycerol 3-phosphate. Second, the mitochondrial outer membrane enzyme glycerol-3-phosphate acyltransferase esterifies an acyl-group to the sn-1 position of sn-glycerol 3-phosphate to form 1-acyl-sn-glycerol 3-phosphate (lysophosphatidic acid or LPA). Third, the enzyme 1-acyl-sn-glycerol-3-phosphate acyltransferase converts LPA into phosphatidic acid (PA or 1,2-diacyl-sn-glycerol 3-phosphate) by esterifying an acyl-group to the sn-2 position of the glycerol backbone. PA is then transferred to the inner mitochondrial membrane to continue cardiolipin synthesis. Fourth, magnesium-dependent phosphatidate cytidylyltransferase catalyzes the conversion of PA into CDP-diacylglycerol. Fifth, CDP-diacylglycerol--glycerol-3-phosphate 3-phosphatidyltransferase synthesizes phosphatidylglycerophosphate (PGP). Sixth, phosphatidylglycerophosphatase and protein-tyrosine phosphatase dephosphorylates PGP to form phosphatidylglycerol (PG). Last, cardiolipin synthase catalyzes the synthesis of cardiolipin by transferring a phosphatidyl group from a second CDP-diacylglycerol to PG. It requires a divalent metal cation cofactor.

## References
PMID 3027100, PMID 3755721, PMID 3015943, PMID 1721057, PMID 16682971, PMID 16141072